Pyruvate metabolism in [Firmicutes] bacterium CIM:MAG 721 / [Bacillus] sp. CAG:988 (metagenomic species pangenome msp_1187)
Subsystem of Gut microbiome atlas model msp_1187, a genome-scale metabolic model of [Firmicutes] bacterium CIM:MAG 721 / [Bacillus] sp. CAG:988 (metagenomic species pangenome msp_1187). It holds 8 reactions.
The model file names no subsystems; reactions are grouped by the subsystem or pathway that their identifiers have in BiGG, VMH, KEGG or MetaCyc, so a group may be only a fragment of its pathway.

reaction | equation | compartment | EC | gene rule | PMID
rxn00151: ATP:pyruvate,orthophosphate phosphotransferase | PPi + AMP + Phosphoenolpyruvate => ATP + Phosphate + Pyruvate + H+ | cytosol | 2.7.9.1 | - | -
rxn00152: Pyruvate:oxygen 2-oxidoreductase (phosphorylating) | O2 + Phosphate + Pyruvate + 2 H+ => CO2 + H2O2 + Acetylphosphate | cytosol | 1.2.3.3 | - | -
rxn00500: (R)-Lactate:NAD+ oxidoreductase | NADH + Pyruvate + H+ => NAD + D-Lactate | cytosol | 1.1.1.28 | - | -
rxn00176: Acetyl adenylate:CoA ligase (AMP-forming) | CoA + Acetyl adenylate => AMP + Acetyl-CoA | cytosol | 6.2.1.1 | - | -
rxn00226: Acetate:CoA ligase (AMP-forming) | PPi + Acetyl adenylate => ATP + Acetate + H+ | cytosol | 6.2.1.1 | - | -
rxn01053: (S)-lactaldehyde:NAD+ oxidoreductase | H2O + NAD + L-Lactaldehyde => NADH + 2 H+ + L-Lactate | cytosol | 1.2.1.21, 1.2.1.22 | - | -
rxn01274: S-(2-Hydroxyacyl)glutathione hydrolase | H2O + (R)-S-Lactoylglutathione => GSH + H+ + D-Lactate | cytosol | 3.1.2.6 | - | -
rxn01667: NTP:pyruvate O2-phosphotransferase | Phosphoenolpyruvate + NDP => Pyruvate + NTP | cytosol | 2.7.1.40 | - | -